One subsystem of Core_model_1_0_0_alpha (Subasree514/Flux_Simulations), a genome-scale metabolic model of an organism or community that the file does not name: 9 reactions.

reaction | equation | compartment | EC | gene rule | PMID
NADH-DEHYDROG-A-RXN:NADH dehydrogenase (ubiquinone) | 5 H+ [mitochondrion] + UBIQUINONE [mitochondrion innermembrane interacting with inter membrane space] + NADH [mitochondrion] => 4 H+ [cytoplasm] + UBIQUINOL [mitochondrion innermembrane interacting with inter membrane space] + NAD [mitochondrion] | several | 1.6.5.3 | - | -
NADH-DEHYDROG-A-RXN:NADH dehydrogenase (ubiquinone) | 5 H+ [mitochondrion] + UBIQUINONE [mitochondrion innermembrane interacting with cristal space] + NADH [mitochondrion] => 4 H+ [mitochondrial intermembrane space] + UBIQUINOL [mitochondrion innermembrane interacting with cristal space] + NAD [mitochondrion] | several | 1.6.5.3 | - | -
RXN0-5330:NADH dehydrogenase (ubiquinone) | H+ [cytoplasm] + NADH [cytoplasm] + UBIQUINONE [mitochondrion innermembrane interacting with inter membrane space] => UBIQUINOL [mitochondrion innermembrane interacting with inter membrane space] + NAD [cytoplasm] | several | 1.6.5.- | - | -
SUCCINATE-DEHYDROGENASE-UBIQUINONE-RXN:Succinate dehydrogenase (ubiquinone) | Succinate [mitochondrion] + UBIQUINONE [mitochondrion innermembrane interacting with inter membrane space] => Fumarate [mitochondrion] + UBIQUINOL [mitochondrion innermembrane interacting with inter membrane space] | several | 1.3.5.1 | - | -
SUCCINATE-DEHYDROGENASE-UBIQUINONE-RXN:Succinate dehydrogenase (ubiquinone) | UBIQUINONE [mitochondrion innermembrane interacting with cristal space] + Succinate [mitochondrion] => Fumarate [mitochondrion] + UBIQUINOL [mitochondrion innermembrane interacting with cristal space] | several | 1.3.5.1 | - | -
1.10.2.2-RXN:Ubiquinol--cytochrome c reductase | 2 H+ [mitochondrion] + UBIQUINOL [mitochondrion innermembrane interacting with inter membrane space] + 2 Cytochromes C Oxidized [mitochondrion innermembrane interacting with inter membrane space] => 4 H+ [cytoplasm] + 2 Cytochromes C Reduced [mitochondrion innermembrane interacting with inter membrane space] + UBIQUINONE [mitochondrion innermembrane interacting with inter membrane space] | several | 1.10.2.2 | - | -
CYTOCHROME-C-OXIDASE-RXN:Cytochrome-c oxidase | 8 H+ [mitochondrion] + 4 Cytochromes C Reduced [mitochondrion innermembrane interacting with inter membrane space] + OXYGEN-MOLECULE [mitochondrion] => 2 H2O [mitochondrion] + 4 H+ [cytoplasm] + 4 Cytochromes C Oxidized [mitochondrion innermembrane interacting with inter membrane space] | several | 1.9.3.1 | - | -
1.10.2.2-RXN:Ubiquinol--cytochrome c reductase | 2 H+ [mitochondrion] + 2 Cytochromes C Oxidized [mitochondrion innermembrane interacting with cristal space] + UBIQUINOL [mitochondrion innermembrane interacting with cristal space] => UBIQUINONE [mitochondrion innermembrane interacting with cristal space] + 4 H+ [mitochondrial intermembrane space] + 2 Cytochromes C Reduced [mitochondrion innermembrane interacting with cristal space] | several | 1.10.2.2 | - | -
CYTOCHROME-C-OXIDASE-RXN:Cytochrome-c oxidase | 8 H+ [mitochondrion] + OXYGEN-MOLECULE [mitochondrion] + 4 Cytochromes C Reduced [mitochondrion innermembrane interacting with cristal space] => 4 Cytochromes C Oxidized [mitochondrion innermembrane interacting with cristal space] + 4 H+ [mitochondrial intermembrane space] + 2 H2O [mitochondrion] | several | 1.9.3.1 | - | -

Subsystem: aerobic respiration I (cytochrome c)